One subsystem of No description (dengxiao01/model_contorl), a genome-scale metabolic model of Mycobacterium marinum M: 3 reactions and 4 genes.
The model file names no subsystems; reactions are grouped by the subsystem or pathway that their identifiers have in BiGG, VMH, KEGG or MetaCyc, so a group may be only a fragment of its pathway.

1. mnxr100679, EC 4.1.2.52, 4.1.2.n4, 4.1.3.17, 4.1.3.39
   (S)-4-hydroxy-2-oxopentanoate <-> pyruvate + acetaldehyde  (generic compartment 1)
   Genes: MMAR_1506 or MMAR_5021

2. mnxr146581, EC 3.1.3.12
   alpha,alpha-trehalose + phosphate <-> alpha,alpha-trehalose 6-phosphate + H2O  (generic compartment 1)
   Genes: otsB;MMAR_1156

3. mnxr172016, EC 2.4.1.15
   UDP + H(+) + alpha,alpha-trehalose 6-phosphate <-> UDP-alpha-D-glucose + D-glucose 6-phosphate  (generic compartment 1)
   Genes: otsA;MMAR_4978

Genes: MMAR_1506, MMAR_5021, otsB;MMAR_1156, otsA;MMAR_4978

Subsystem: Alternate Carbon Metabolism